Biosynthesis of ansamycins in Nocardia brasiliensis
Subsystem of 37326.9 (emmamglass/ProbioticsAndWomensHealth), a genome-scale metabolic model of Nocardia brasiliensis. It holds 6 reactions and 9 genes.
The model file names no subsystems; reactions are grouped by the subsystem or pathway that their identifiers have in BiGG, VMH, KEGG or MetaCyc, so a group may be only a fragment of its pathway.
The model names genes by KEGG entries, such as nbr:O3I_027915. These are probably homologs, not this organism's own genes.

1. 1-deoxy-1-imino-D-erythrose 4-phosphate synthase (rxn38499_c), EC 2.2.1.1
   ribose-5-phosphate + Aminofructose 6-phosphate <-> Iminoerythrose 4-phosphate + Sedoheptulose7-phosphate  (cytosol)
   Genes: nbr:O3I_027915 or rfa:A3L23_04943 or apv:Apar_0129

2. UDP-glucose:N-demethylansamitocin-P-3 beta-D-glucosyltransferase (rxn16698_c), EC 2.4.1.-
   N-demethyl-AP-3 + UDP-glucose <-> AGP-3 + UDP  (cytosol)
   Genes: apre:CNX65_16305

3. carbamoyl-phosphate:ansamitocinoside-P-3 carbamoyltransferase (rxn16699_c), EC 2.1.3.-
   Carbamoylphosphate + AGP-3 <-> 4''-O-Carbamoyl ansamitocinoside P-3 + Phosphate  (cytosol)
   Genes: scb:SCAB_84021

4. carbamoyl-phosphate:20-O-methyl-19-chloroproansamitocin carbamoyltransferase (rxn16694_c), EC 2.1.3.-
   20-O-methyl-19-chloroproansamitocin + Carbamoylphosphate <-> N-desmethyl-4,5-desepoxy-maytansinol + Phosphate  (cytosol)
   Genes: scb:SCAB_84021

5. R09854 (rxn16695_c)
   Isobutyryl-CoA + N-desmethyl-4,5-desepoxy-maytansinol <-> N-demethyl--4,5-desepoxy-ansamitocin P-3 + CoA  (cytosol)
   Genes: apre:CNX65_16235 or ami:Amir_3191

6. S-adenosyl-L-methionine:N-demethylansamitocin-P-3 N-methyltransferase (rxn16697_c), EC 2.1.1.-
   S-Adenosyl-L-methionine + N-demethyl-AP-3 <-> C15003P3 + S-Adenosyl-homocysteine + H+  (cytosol)
   Genes: ami:Amir_3182 or apre:CNX65_16190